glutaminyl-tRNAgln biosynthesis via transamidation in Phenylobacterium zucineum
Subsystem of Phenylobacterium-zucineum (paromita98/RECONSTRUCTION-OF-GENOME-SCALE-METABOLIC-MODEL), a genome-scale metabolic model of Phenylobacterium zucineum. It holds 3 reactions and 2 genes.

1. L-Glutamine amidohydrolase, EC 3.5.1.38, 3.5.1.2
   H2O + L-Glutamine -> NH3 + L-Glutamate  (cytosol)
   Genes: NC_011144_1_1128974_1128327

2. L-Glutamate:tRNA(Glu) ligase (AMP-forming), EC 6.1.1.17
   ATP + L-Glutamate + tRNA-Glu -> H+ + AMP + PPi + L-Glutamyl-tRNA-Glu  (cytosol)
   Genes: NC_011144_1_1973925_1975328

3. D-Glutamine amidohydrolase, EC 3.5.1.38, 3.5.1.2
   H2O + D-Glutamine -> NH3 + D-Glutamate  (cytosol)
   Genes: NC_011144_1_1128974_1128327

Genes: NC_011144_1_1128974_1128327, NC_011144_1_1973925_1975328